A KEGG organism pathway
Organism: Caldichromatium japonicum (Prokaryotes > Bacteria > other Gammaproteobacteria > Caldichromatium) (part 1 of 6)
Projected from a reference pathway through KEGG orthologs, so not all of it need apply to this organism.

Reaction sequence 1:
1) Acetyl-[acyl-carrier protein] + Malonyl-[acyl-carrier protein] <=> Acetoacetyl-[acp]. Acetyl-[acyl-carrier protein] + Malonyl-[acyl-carrier protein] <=> Acetoacetyl-[acp] + CO2 + Acyl-carrier protein (R04355, EC 2.3.1.179). Catalysed by 3-oxoacyl-[acyl-carrier-protein] synthase II: fabF (GWK36_08835).
2) Acetoacetyl-[acp] <=> (3R)-3-Hydroxybutanoyl-[acyl-carrier protein]. (3R)-3-Hydroxybutanoyl-[acyl-carrier protein] + NADP+ <=> Acetoacetyl-[acp] + NADPH + H+ (R04533, EC 1.1.1.100). Catalysed by 3-oxoacyl-[acyl-carrier protein] reductase: fabG (GWK36_08845).
3) (3R)-3-Hydroxybutanoyl-[acyl-carrier protein] <=> But-2-enoyl-[acyl-carrier protein]. (3R)-3-Hydroxybutanoyl-[acyl-carrier protein] <=> But-2-enoyl-[acyl-carrier protein] + H2O (R04428, EC 4.2.1.59). Catalysed by 3-hydroxyacyl-[acyl-carrier protein] dehydratase / trans-2-decenoyl-[acyl-carrier protein] isomerase: fabA (GWK36_09735); 3-hydroxyacyl-[acyl-carrier-protein] dehydratase: fabZ (GWK36_04050).
4) But-2-enoyl-[acyl-carrier protein] <=> Butyryl-[acp]. Butyryl-[acp] + NAD+ <=> But-2-enoyl-[acyl-carrier protein] + NADH + H+ (R04429, EC 1.3.1.9). Catalysed by enoyl-[acyl-carrier protein] reductase I: GWK36_04505. Alternatively: Butyryl-[acp] + NADP+ <=> But-2-enoyl-[acyl-carrier protein] + NADPH + H+ (R04430, EC 1.3.1.10). Catalysed by enoyl-[acyl-carrier protein] reductase I: GWK36_04505.
5) Butyryl-[acp] + Malonyl-[acyl-carrier protein] <=> 3-Oxohexanoyl-[acp]. Butyryl-[acp] + Malonyl-[acyl-carrier protein] <=> 3-Oxohexanoyl-[acp] + CO2 + Acyl-carrier protein (R04952, EC 2.3.1.179). Catalysed by 3-oxoacyl-[acyl-carrier-protein] synthase II: fabF.
6) 3-Oxohexanoyl-[acp] <=> (3R)-3-Hydroxyhexanoyl-[acyl-carrier protein]. (3R)-3-Hydroxyhexanoyl-[acyl-carrier protein] + NADP+ <=> 3-Oxohexanoyl-[acp] + NADPH + H+ (R04953, EC 1.1.1.100). Catalysed by 3-oxoacyl-[acyl-carrier protein] reductase: fabG.
7) (3R)-3-Hydroxyhexanoyl-[acyl-carrier protein] <=> trans-Hex-2-enoyl-[acp]. (3R)-3-Hydroxyhexanoyl-[acyl-carrier protein] <=> trans-Hex-2-enoyl-[acp] + H2O (R04954, EC 4.2.1.59). Catalysed by 3-hydroxyacyl-[acyl-carrier protein] dehydratase / trans-2-decenoyl-[acyl-carrier protein] isomerase: fabA; 3-hydroxyacyl-[acyl-carrier-protein] dehydratase: fabZ.
8) trans-Hex-2-enoyl-[acp] <=> Hexanoyl-[acp]. Hexanoyl-[acp] + NAD+ <=> trans-Hex-2-enoyl-[acp] + NADH + H+ (R04955, EC 1.3.1.9). Catalysed by enoyl-[acyl-carrier protein] reductase I: GWK36_04505. Alternatively: Hexanoyl-[acp] + NADP+ <=> trans-Hex-2-enoyl-[acp] + NADPH + H+ (R04956, EC 1.3.1.10). Catalysed by enoyl-[acyl-carrier protein] reductase I: GWK36_04505.
9) Hexanoyl-[acp] + Malonyl-[acyl-carrier protein] <=> 3-Oxooctanoyl-[acp]. Hexanoyl-[acp] + Malonyl-[acyl-carrier protein] <=> 3-Oxooctanoyl-[acp] + CO2 + Acyl-carrier protein (R04957, EC 2.3.1.179). Catalysed by 3-oxoacyl-[acyl-carrier-protein] synthase II: fabF.
10) 3-Oxooctanoyl-[acp] <=> (3R)-3-Hydroxyoctanoyl-[acyl-carrier protein]. (3R)-3-Hydroxyoctanoyl-[acyl-carrier protein] + NADP+ <=> 3-Oxooctanoyl-[acp] + NADPH + H+ (R04536, EC 1.1.1.100). Catalysed by 3-oxoacyl-[acyl-carrier protein] reductase: fabG.
11) (3R)-3-Hydroxyoctanoyl-[acyl-carrier protein] <=> trans-Oct-2-enoyl-[acp]. (3R)-3-Hydroxyoctanoyl-[acyl-carrier protein] <=> trans-Oct-2-enoyl-[acp] + H2O (R04537, EC 4.2.1.59). Catalysed by 3-hydroxyacyl-[acyl-carrier protein] dehydratase / trans-2-decenoyl-[acyl-carrier protein] isomerase: fabA; 3-hydroxyacyl-[acyl-carrier-protein] dehydratase: fabZ.
12) trans-Oct-2-enoyl-[acp] <=> Octanoyl-[acp]. Octanoyl-[acp] + NAD+ <=> trans-Oct-2-enoyl-[acp] + NADH + H+ (R04958, EC 1.3.1.9). Catalysed by enoyl-[acyl-carrier protein] reductase I: GWK36_04505. Alternatively: Octanoyl-[acp] + NADP+ <=> trans-Oct-2-enoyl-[acp] + NADPH + H+ (R04959, EC 1.3.1.10). Catalysed by enoyl-[acyl-carrier protein] reductase I: GWK36_04505.
13) Octanoyl-[acp] + Malonyl-[acyl-carrier protein] <=> 3-Oxodecanoyl-[acp]. Octanoyl-[acp] + Malonyl-[acyl-carrier protein] <=> 3-Oxodecanoyl-[acp] + CO2 + Acyl-carrier protein (R04960, EC 2.3.1.179). Catalysed by 3-oxoacyl-[acyl-carrier-protein] synthase II: fabF.
14) 3-Oxodecanoyl-[acp] <=> (3R)-3-Hydroxydecanoyl-[acyl-carrier protein]. (3R)-3-Hydroxydecanoyl-[acyl-carrier protein] + NADP+ <=> 3-Oxodecanoyl-[acp] + NADPH (R04534, EC 1.1.1.100). Catalysed by 3-oxoacyl-[acyl-carrier protein] reductase: fabG.
15) (3R)-3-Hydroxydecanoyl-[acyl-carrier protein] <=> trans-Dec-2-enoyl-[acp]. (3R)-3-Hydroxydecanoyl-[acyl-carrier protein] <=> trans-Dec-2-enoyl-[acp] + H2O (R04535, EC 4.2.1.59). Catalysed by 3-hydroxyacyl-[acyl-carrier protein] dehydratase / trans-2-decenoyl-[acyl-carrier protein] isomerase: fabA; 3-hydroxyacyl-[acyl-carrier-protein] dehydratase: fabZ.
16) trans-Dec-2-enoyl-[acp] <=> Decanoyl-[acp]. Decanoyl-[acp] + NAD+ <=> trans-Dec-2-enoyl-[acp] + NADH + H+ (R04961, EC 1.3.1.9). Catalysed by enoyl-[acyl-carrier protein] reductase I: GWK36_04505. Alternatively: Decanoyl-[acp] + NADP+ <=> trans-Dec-2-enoyl-[acp] + NADPH + H+ (R04962, EC 1.3.1.10). Catalysed by enoyl-[acyl-carrier protein] reductase I: GWK36_04505.
17) Decanoyl-[acp] + Malonyl-[acyl-carrier protein] <=> 3-Oxododecanoyl-[acp]. Decanoyl-[acp] + Malonyl-[acyl-carrier protein] <=> 3-Oxododecanoyl-[acp] + CO2 + Acyl-carrier protein (R04963, EC 2.3.1.179). Catalysed by 3-oxoacyl-[acyl-carrier-protein] synthase II: fabF.
18) 3-Oxododecanoyl-[acp] <=> (3R)-3-Hydroxydodecanoyl-[acyl-carrier protein]. (3R)-3-Hydroxydodecanoyl-[acyl-carrier protein] + NADP+ <=> 3-Oxododecanoyl-[acp] + NADPH + H+ (R04964, EC 1.1.1.100). Catalysed by 3-oxoacyl-[acyl-carrier protein] reductase: fabG.
19) (3R)-3-Hydroxydodecanoyl-[acyl-carrier protein] <=> trans-Dodec-2-enoyl-[acp]. (3R)-3-Hydroxydodecanoyl-[acyl-carrier protein] <=> trans-Dodec-2-enoyl-[acp] + H2O (R04965, EC 4.2.1.59). Catalysed by 3-hydroxyacyl-[acyl-carrier protein] dehydratase / trans-2-decenoyl-[acyl-carrier protein] isomerase: fabA; 3-hydroxyacyl-[acyl-carrier-protein] dehydratase: fabZ.
20) trans-Dodec-2-enoyl-[acp] <=> Dodecanoyl-[acyl-carrier protein]. Dodecanoyl-[acyl-carrier protein] + NAD+ <=> trans-Dodec-2-enoyl-[acp] + NADH + H+ (R04724, EC 1.3.1.9). Catalysed by enoyl-[acyl-carrier protein] reductase I: GWK36_04505. Alternatively: Dodecanoyl-[acyl-carrier protein] + NADP+ <=> trans-Dodec-2-enoyl-[acp] + NADPH + H+ (R04725, EC 1.3.1.10). Catalysed by enoyl-[acyl-carrier protein] reductase I: GWK36_04505.
21) Dodecanoyl-[acyl-carrier protein] + Malonyl-[acyl-carrier protein] <=> 3-Oxotetradecanoyl-[acp]. Dodecanoyl-[acyl-carrier protein] + Malonyl-[acyl-carrier protein] <=> 3-Oxotetradecanoyl-[acp] + CO2 + Acyl-carrier protein (R04726, EC 2.3.1.179). Catalysed by 3-oxoacyl-[acyl-carrier-protein] synthase II: fabF.
22) 3-Oxotetradecanoyl-[acp] <=> (3R)-3-Hydroxytetradecanoyl-[acyl-carrier protein]. (3R)-3-Hydroxytetradecanoyl-[acyl-carrier protein] + NADP+ <=> 3-Oxotetradecanoyl-[acp] + NADPH + H+ (R04566, EC 1.1.1.100). Catalysed by 3-oxoacyl-[acyl-carrier protein] reductase: fabG.
23) (3R)-3-Hydroxytetradecanoyl-[acyl-carrier protein] <=> trans-Tetradec-2-enoyl-[acp]. (3R)-3-Hydroxytetradecanoyl-[acyl-carrier protein] <=> trans-Tetradec-2-enoyl-[acp] + H2O (R04568, EC 4.2.1.59). Catalysed by 3-hydroxyacyl-[acyl-carrier protein] dehydratase / trans-2-decenoyl-[acyl-carrier protein] isomerase: fabA; 3-hydroxyacyl-[acyl-carrier-protein] dehydratase: fabZ.
24) trans-Tetradec-2-enoyl-[acp] <=> Tetradecanoyl-[acp]. Tetradecanoyl-[acp] + NAD+ <=> trans-Tetradec-2-enoyl-[acp] + NADH + H+ (R04966, EC 1.3.1.9). Catalysed by enoyl-[acyl-carrier protein] reductase I: GWK36_04505. Alternatively: Tetradecanoyl-[acp] + NADP+ <=> trans-Tetradec-2-enoyl-[acp] + NADPH + H+ (R04967, EC 1.3.1.10). Catalysed by enoyl-[acyl-carrier protein] reductase I: GWK36_04505.
25) Tetradecanoyl-[acp] + Malonyl-[acyl-carrier protein] <=> 3-Oxohexadecanoyl-[acp]. Tetradecanoyl-[acp] + Malonyl-[acyl-carrier protein] <=> 3-Oxohexadecanoyl-[acp] + CO2 + Acyl-carrier protein (R04968, EC 2.3.1.179). Catalysed by 3-oxoacyl-[acyl-carrier-protein] synthase II: fabF.
26) 3-Oxohexadecanoyl-[acp] <=> (3R)-3-Hydroxypalmitoyl-[acyl-carrier protein]. (3R)-3-Hydroxypalmitoyl-[acyl-carrier protein] + NADP+ <=> 3-Oxohexadecanoyl-[acp] + NADPH + H+ (R04543, EC 1.1.1.100). Catalysed by 3-oxoacyl-[acyl-carrier protein] reductase: fabG.
27) (3R)-3-Hydroxypalmitoyl-[acyl-carrier protein] <=> trans-Hexadec-2-enoyl-[acp]. (3R)-3-Hydroxypalmitoyl-[acyl-carrier protein] <=> trans-Hexadec-2-enoyl-[acp] + H2O (R04544, EC 4.2.1.59). Catalysed by 3-hydroxyacyl-[acyl-carrier protein] dehydratase / trans-2-decenoyl-[acyl-carrier protein] isomerase: fabA; 3-hydroxyacyl-[acyl-carrier-protein] dehydratase: fabZ.
28) trans-Hexadec-2-enoyl-[acp] <=> Hexadecanoyl-[acp]. Hexadecanoyl-[acp] + NAD+ <=> trans-Hexadec-2-enoyl-[acp] + NADH + H+ (R04969, EC 1.3.1.9). Catalysed by enoyl-[acyl-carrier protein] reductase I: GWK36_04505. Alternatively: Hexadecanoyl-[acp] + NADP+ <=> trans-Hexadec-2-enoyl-[acp] + NADPH + H+ (R04970, EC 1.3.1.10). Catalysed by enoyl-[acyl-carrier protein] reductase I: GWK36_04505.

Reaction sequence 2 (genes listed for only part of it):
1) CO2 + D-Ribulose 1,5-bisphosphate <=> 3-Phospho-D-glycerate. D-Ribulose 1,5-bisphosphate + CO2 + H2O <=> 2 3-Phospho-D-glycerate (R00024, EC 4.1.1.39). Catalysed by ribulose-bisphosphate carboxylase large chain: GWK36_12595, GWK36_13930, GWK36_14335; ribulose-bisphosphate carboxylase small chain: GWK36_13925, GWK36_14330, GWK36_14345.
2) 3-Phospho-D-glycerate <=> 3-Phospho-D-glyceroyl phosphate. ATP + 3-Phospho-D-glycerate <=> ADP + 3-Phospho-D-glyceroyl phosphate (R01512, EC 2.7.2.3). Catalysed by phosphoglycerate kinase: GWK36_07555.
3) 3-Phospho-D-glyceroyl phosphate <=> D-Glyceraldehyde 3-phosphate. D-Glyceraldehyde 3-phosphate + Orthophosphate + NAD+ <=> 3-Phospho-D-glyceroyl phosphate + NADH + H+ (R01061, EC 1.2.1.12). Catalysed by glyceraldehyde 3-phosphate dehydrogenase (phosphorylating): gap (GWK36_07550).
4) D-Glyceraldehyde 3-phosphate <=> Glycerone phosphate (R01015, EC 5.3.1.1). Catalysed by triosephosphate isomerase (TIM): GWK36_03200.
5) D-Glyceraldehyde 3-phosphate + Glycerone phosphate <=> D-Fructose 1,6-bisphosphate. D-Fructose 1,6-bisphosphate <=> Glycerone phosphate + D-Glyceraldehyde 3-phosphate (R01068, EC 4.1.2.13). Catalysed by fructose-bisphosphate aldolase, class II: GWK36_00420, GWK36_07565.
6) D-Fructose 1,6-bisphosphate <=> D-Fructose 6-phosphate. D-Fructose 1,6-bisphosphate + H2O <=> D-Fructose 6-phosphate + Orthophosphate (R00762, EC 3.1.3.11). Catalysed by fructose-1,6-bisphosphatase I: GWK36_07160.
7) D-Fructose 6-phosphate + D-Glyceraldehyde 3-phosphate <=> D-Erythrose 4-phosphate + D-Xylulose 5-phosphate (R01067, EC 2.2.1.1). Catalysed by transketolase: tkt (GWK36_07545).
8) D-Erythrose 4-phosphate + Glycerone phosphate <=> Sedoheptulose 1,7-bisphosphate. Sedoheptulose 1,7-bisphosphate <=> Glycerone phosphate + D-Erythrose 4-phosphate (R01829, EC 4.1.2.13). Catalysed by fructose-bisphosphate aldolase, class II: GWK36_00420, GWK36_07565.
9) From the product of step 7: D-Erythrose 4-phosphate + D-Fructose 6-phosphate <=> Sedoheptulose 7-phosphate + D-Glyceraldehyde 3-phosphate. Sedoheptulose 7-phosphate + D-Glyceraldehyde 3-phosphate <=> D-Erythrose 4-phosphate + D-Fructose 6-phosphate (R08575, EC 2.2.1.2). Catalysed by transaldolase: tal (GWK36_11550).
10) From the product of step 8: Sedoheptulose 1,7-bisphosphate <=> Sedoheptulose 7-phosphate. Reaction R01845. No gene is listed for this step.
11) Sedoheptulose 7-phosphate + D-Glyceraldehyde 3-phosphate <=> D-Ribose 5-phosphate + D-Xylulose 5-phosphate (R01641, EC 2.2.1.1). Catalysed by transketolase: tkt.
12) D-Ribose 5-phosphate <=> D-Ribulose 5-phosphate (R01056, EC 5.3.1.6). Catalysed by ribose 5-phosphate isomerase A: rpiA (GWK36_01480).
13) From the product of step 11: D-Xylulose 5-phosphate <=> D-Ribulose 5-phosphate. D-Ribulose 5-phosphate <=> D-Xylulose 5-phosphate (R01529, EC 5.1.3.1). Catalysed by ribulose-phosphate 3-epimerase: GWK36_01265.
14) D-Ribulose 5-phosphate <=> D-Ribulose 1,5-bisphosphate. ATP + D-Ribulose 5-phosphate <=> ADP + D-Ribulose 1,5-bisphosphate (R01523, EC 2.7.1.19). Catalysed by phosphoribulokinase: GWK36_07340.

Reaction sequence 3 (genes listed for only part of it):
1) GTP <=> Formamidopyrimidine nucleoside triphosphate. GTP + H2O <=> Formamidopyrimidine nucleoside triphosphate (R00428, EC 3.5.4.16). Catalysed by GTP cyclohydrolase IB: GWK36_09955.
2) Formamidopyrimidine nucleoside triphosphate <=> 2,5-Diaminopyrimidine nucleoside triphosphate. Formamidopyrimidine nucleoside triphosphate + H2O <=> 2,5-Diaminopyrimidine nucleoside triphosphate + Formate (R05046, EC 3.5.4.16). Catalysed by GTP cyclohydrolase IB: GWK36_09955.
3) 2,5-Diaminopyrimidine nucleoside triphosphate <=> 2,5-Diamino-6-(5'-triphosphoryl-3',4'-trihydroxy-2'-oxopentyl)-amino-4-oxopyrimidine (R05048, EC 3.5.4.16). Catalysed by GTP cyclohydrolase IB: GWK36_09955.
4) 2,5-Diamino-6-(5'-triphosphoryl-3',4'-trihydroxy-2'-oxopentyl)-amino-4-oxopyrimidine <=> 7,8-Dihydroneopterin 3'-triphosphate. 7,8-Dihydroneopterin 3'-triphosphate + H2O <=> 2,5-Diamino-6-(5'-triphosphoryl-3',4'-trihydroxy-2'-oxopentyl)-amino-4-oxopyrimidine (R04639, EC 3.5.4.16). Catalysed by GTP cyclohydrolase IB: GWK36_09955.
5) 7,8-Dihydroneopterin 3'-triphosphate <=> Dihydroneopterin phosphate. 7,8-Dihydroneopterin 3'-triphosphate + H2O <=> Dihydroneopterin phosphate + Diphosphate (R04638, EC 3.6.1.67). Catalysed by dihydroneopterin triphosphate diphosphatase: nudB (GWK36_05165).
6) Dihydroneopterin phosphate <=> 7,8-Dihydroneopterin. Reaction R04621. No gene is listed for this step.
7) 7,8-Dihydroneopterin <=> 6-(Hydroxymethyl)-7,8-dihydropterin. 7,8-Dihydroneopterin <=> Glycolaldehyde + 6-(Hydroxymethyl)-7,8-dihydropterin (R03504, EC 4.1.2.25). Catalysed by 7,8-dihydroneopterin aldolase/epimerase/oxygenase: folB (GWK36_04345).
8) 6-(Hydroxymethyl)-7,8-dihydropterin <=> 6-Hydroxymethyl-7,8-dihydropterin diphosphate. ATP + 6-(Hydroxymethyl)-7,8-dihydropterin <=> AMP + 6-Hydroxymethyl-7,8-dihydropterin diphosphate (R03503, EC 2.7.6.3). Catalysed by 2-amino-4-hydroxy-6-hydroxymethyldihydropteridine diphosphokinase: folK (GWK36_08880).
9) From the product of step 7: 6-(Hydroxymethyl)-7,8-dihydropterin <=> Dihydropteroate. 6-(Hydroxymethyl)-7,8-dihydropterin + 4-Aminobenzoate <=> Dihydropteroate + H2O (R03066, EC 2.5.1.15). Catalysed by dihydropteroate synthase: folP (GWK36_09340).
10) From the product of step 8: 6-Hydroxymethyl-7,8-dihydropterin diphosphate <=> Dihydropteroate. 6-Hydroxymethyl-7,8-dihydropterin diphosphate + 4-Aminobenzoate <=> Diphosphate + Dihydropteroate (R03067, EC 2.5.1.15). Catalysed by dihydropteroate synthase: folP.
11) Dihydropteroate <=> Dihydrofolate. ATP + Dihydropteroate + L-Glutamate <=> ADP + Orthophosphate + Dihydrofolate (R02237, EC 6.3.2.12, 6.3.2.17). Catalysed by dihydrofolate synthase / folylpolyglutamate synthase: folC (GWK36_01170).
12) Dihydrofolate <=> Tetrahydrofolate. Tetrahydrofolate + NAD+ <=> Dihydrofolate + NADH + H+ (R00936, EC 1.5.1.3). Catalysed by dihydrofolate reductase: GWK36_08420. Alternatively: Tetrahydrofolate + NADP+ <=> Dihydrofolate + NADPH + H+ (R00939, EC 1.5.1.3). Catalysed by dihydrofolate reductase: GWK36_08420.

Reaction sequence 4:
1) beta-D-Glucose 6-phosphate <=> D-Glucono-1,5-lactone 6-phosphate. beta-D-Glucose 6-phosphate + NADP+ <=> D-Glucono-1,5-lactone 6-phosphate + NADPH + H+ (R02736, EC 1.1.1.363, 1.1.1.49). Catalysed by glucose-6-phosphate 1-dehydrogenase: GWK36_14355. Alternatively: beta-D-Glucose 6-phosphate + NAD+ <=> D-Glucono-1,5-lactone 6-phosphate + NADH + H+ (R10907, EC 1.1.1.363). Catalysed by glucose-6-phosphate 1-dehydrogenase: GWK36_14355.
2) D-Glucono-1,5-lactone 6-phosphate <=> 6-Phospho-D-gluconate. D-Glucono-1,5-lactone 6-phosphate + H2O <=> 6-Phospho-D-gluconate (R02035, EC 3.1.1.31). Catalysed by 6-phosphogluconolactonase: pgl (GWK36_02625).
3) 6-Phospho-D-gluconate <=> D-Ribulose 5-phosphate. 6-Phospho-D-gluconate + NADP+ <=> D-Ribulose 5-phosphate + CO2 + NADPH + H+ (R01528, EC 1.1.1.44). Catalysed by 6-phosphogluconate dehydrogenase: gnd (GWK36_04730). Alternatively: 6-Phospho-D-gluconate + NAD+ <=> D-Ribulose 5-phosphate + CO2 + NADH + H+ (R10221, EC 1.1.1.343). Catalysed by 6-phosphogluconate dehydrogenase: gnd.
4) D-Ribulose 5-phosphate <=> D-Xylulose 5-phosphate. Reaction R01529 (GWK36_01265), as in step 13 of reaction sequence 2.
5) From the product of step 3: D-Ribulose 5-phosphate <=> D-Ribose 5-phosphate. Reaction R01056 (rpiA), as in step 12 of reaction sequence 2.
6) D-Ribose 5-phosphate + D-Xylulose 5-phosphate <=> Sedoheptulose 7-phosphate + D-Glyceraldehyde 3-phosphate. Reaction R01641 (tkt), as in step 11 of reaction sequence 2.
7) Sedoheptulose 7-phosphate + D-Glyceraldehyde 3-phosphate <=> D-Erythrose 4-phosphate + D-Fructose 6-phosphate. Reaction R08575 (tal), as in step 9 of reaction sequence 2.
8) D-Erythrose 4-phosphate + D-Xylulose 5-phosphate <=> D-Fructose 6-phosphate + D-Glyceraldehyde 3-phosphate. Reaction R01067 (tkt), as in step 7 of reaction sequence 2.
9) D-Fructose 6-phosphate <=> alpha-D-Glucose 6-phosphate. alpha-D-Glucose 6-phosphate <=> D-Fructose 6-phosphate (R13199, EC 5.3.1.9). Catalysed by glucose-6-phosphate isomerase: GWK36_12420.
10) alpha-D-Glucose 6-phosphate <=> beta-D-Glucose 6-phosphate (R02739, EC 5.3.1.9). Catalysed by glucose-6-phosphate isomerase: GWK36_12420.

Reaction sequence 5:
1) Pyruvate <=> (S)-2-Acetolactate. (S)-2-Acetolactate + CO2 <=> 2 Pyruvate (R00226, EC 2.2.1.6). Catalysed by acetolactate synthase I/II/III large subunit: ilvB (GWK36_05690), ilvB (GWK36_12995); acetolactate synthase I/III small subunit: ilvN (GWK36_05695).
2) (S)-2-Acetolactate <=> 3-Hydroxy-3-methyl-2-oxobutanoic acid (R05071, EC 1.1.1.86). Catalysed by ketol-acid reductoisomerase: ilvC (GWK36_05700).
3) 3-Hydroxy-3-methyl-2-oxobutanoic acid => (R)-2,3-Dihydroxy-3-methylbutanoate. (R)-2,3-Dihydroxy-3-methylbutanoate + NADP+ <=> 3-Hydroxy-3-methyl-2-oxobutanoic acid + NADPH + H+ (R04440, EC 1.1.1.86). Catalysed by ketol-acid reductoisomerase: ilvC.
Alternative to steps 2-3: (S)-2-Acetolactate => (R)-2,3-Dihydroxy-3-methylbutanoate. (R)-2,3-Dihydroxy-3-methylbutanoate + NADP+ <=> (S)-2-Acetolactate + NADPH + H+ (R04439, EC 1.1.1.86). Catalysed by ketol-acid reductoisomerase: ilvC.
4) (R)-2,3-Dihydroxy-3-methylbutanoate <=> 3-Methyl-2-oxobutanoic acid. (R)-2,3-Dihydroxy-3-methylbutanoate <=> 3-Methyl-2-oxobutanoic acid + H2O (R04441, EC 4.2.1.9). Catalysed by dihydroxy-acid dehydratase: ilvD (GWK36_13795).
5) 3-Methyl-2-oxobutanoic acid <=> L-Valine. L-Valine + 2-Oxoglutarate <=> 3-Methyl-2-oxobutanoic acid + L-Glutamate (R01214, EC 2.6.1.42). Catalysed by branched-chain amino acid aminotransferase: GWK36_07010.
6) New starting compound: 2-Oxobutanoate <=> (S)-2-Aceto-2-hydroxybutanoate. Pyruvate + 2-Oxobutanoate <=> (S)-2-Aceto-2-hydroxybutanoate + CO2 (R08648, EC 2.2.1.6). Catalysed by acetolactate synthase I/II/III large subunit: ilvB; acetolactate synthase I/III small subunit: ilvN.
7) (S)-2-Aceto-2-hydroxybutanoate <=> (R)-3-Hydroxy-3-methyl-2-oxopentanoate (R05069, EC 1.1.1.86). Catalysed by ketol-acid reductoisomerase: ilvC.
8) (R)-3-Hydroxy-3-methyl-2-oxopentanoate => (R)-2,3-Dihydroxy-3-methylpentanoate. (R)-2,3-Dihydroxy-3-methylpentanoate + NADP+ <=> (R)-3-Hydroxy-3-methyl-2-oxopentanoate + NADPH + H+ (R05068, EC 1.1.1.86). Catalysed by ketol-acid reductoisomerase: ilvC.
9) (R)-2,3-Dihydroxy-3-methylpentanoate <=> (S)-3-Methyl-2-oxopentanoic acid. (R)-2,3-Dihydroxy-3-methylpentanoate <=> (S)-3-Methyl-2-oxopentanoic acid + H2O (R05070, EC 4.2.1.9). Catalysed by dihydroxy-acid dehydratase: ilvD.
10) (S)-3-Methyl-2-oxopentanoic acid <=> L-Isoleucine. L-Isoleucine + 2-Oxoglutarate <=> (S)-3-Methyl-2-oxopentanoic acid + L-Glutamate (R02199, EC 2.6.1.42). Catalysed by branched-chain amino acid aminotransferase: GWK36_07010.

Reaction sequence 6:
1) 5-Phospho-alpha-D-ribose 1-diphosphate + L-Glutamine <=> 5-Phosphoribosylamine. 5-Phosphoribosylamine + Diphosphate + L-Glutamate <=> L-Glutamine + 5-Phospho-alpha-D-ribose 1-diphosphate + H2O (R01072, EC 2.4.2.14). Catalysed by amidophosphoribosyltransferase: purF (GWK36_01350).
2) 5-Phosphoribosylamine <=> 5'-Phosphoribosylglycinamide. ATP + 5-Phosphoribosylamine + Glycine <=> ADP + Orthophosphate + 5'-Phosphoribosylglycinamide (R04144, EC 6.3.4.13). Catalysed by phosphoribosylamine---glycine ligase: purD (GWK36_13545).
3) 5'-Phosphoribosylglycinamide <=> 5'-Phosphoribosyl-N-formylglycinamide. 10-Formyltetrahydrofolate + 5'-Phosphoribosylglycinamide <=> Tetrahydrofolate + 5'-Phosphoribosyl-N-formylglycinamide (R04325, EC 2.1.2.2). Catalysed by phosphoribosylglycinamide formyltransferase 1: purN (GWK36_04685).
4) 5'-Phosphoribosyl-N-formylglycinamide <=> 2-(Formamido)-N1-(5'-phosphoribosyl)acetamidine. ATP + 5'-Phosphoribosyl-N-formylglycinamide + L-Glutamine + H2O <=> ADP + Orthophosphate + 2-(Formamido)-N1-(5'-phosphoribosyl)acetamidine + L-Glutamate (R04463, EC 6.3.5.3). Catalysed by phosphoribosylformylglycinamidine synthase: purL (GWK36_01210).
5) 2-(Formamido)-N1-(5'-phosphoribosyl)acetamidine <=> Aminoimidazole ribotide. ATP + 2-(Formamido)-N1-(5'-phosphoribosyl)acetamidine <=> ADP + Orthophosphate + Aminoimidazole ribotide (R04208, EC 6.3.3.1). Catalysed by phosphoribosylformylglycinamidine cyclo-ligase: purM (GWK36_04690).
6) Aminoimidazole ribotide <=> 5-Carboxyamino-1-(5-phospho-D-ribosyl)imidazole. ATP + Aminoimidazole ribotide + HCO3- <=> ADP + Orthophosphate + 5-Carboxyamino-1-(5-phospho-D-ribosyl)imidazole (R07404, EC 6.3.4.18). Catalysed by 5-(carboxyamino)imidazole ribonucleotide synthase: GWK36_07680.
7) 5-Carboxyamino-1-(5-phospho-D-ribosyl)imidazole <=> 1-(5-Phospho-D-ribosyl)-5-amino-4-imidazolecarboxylate (R07405, EC 5.4.99.18). Catalysed by 5-(carboxyamino)imidazole ribonucleotide mutase: purE (GWK36_07685).
8) 1-(5-Phospho-D-ribosyl)-5-amino-4-imidazolecarboxylate <=> 1-(5'-Phosphoribosyl)-5-amino-4-(N-succinocarboxamide)-imidazole. ATP + 1-(5-Phospho-D-ribosyl)-5-amino-4-imidazolecarboxylate + L-Aspartate <=> ADP + Orthophosphate + 1-(5'-Phosphoribosyl)-5-amino-4-(N-succinocarboxamide)-imidazole (R04591, EC 6.3.2.6). Catalysed by phosphoribosylaminoimidazole-succinocarboxamide synthase: GWK36_12570.
9) 1-(5'-Phosphoribosyl)-5-amino-4-(N-succinocarboxamide)-imidazole <=> 1-(5'-Phosphoribosyl)-5-amino-4-imidazolecarboxamide. 1-(5'-Phosphoribosyl)-5-amino-4-(N-succinocarboxamide)-imidazole <=> Fumarate + 1-(5'-Phosphoribosyl)-5-amino-4-imidazolecarboxamide (R04559, EC 4.3.2.2). Catalysed by adenylosuccinate lyase: purB (GWK36_01190).
10) 1-(5'-Phosphoribosyl)-5-amino-4-imidazolecarboxamide <=> 1-(5'-Phosphoribosyl)-5-formamido-4-imidazolecarboxamide. 10-Formyltetrahydrofolate + 1-(5'-Phosphoribosyl)-5-amino-4-imidazolecarboxamide <=> Tetrahydrofolate + 1-(5'-Phosphoribosyl)-5-formamido-4-imidazolecarboxamide (R04560, EC 2.1.2.3). Catalysed by phosphoribosylaminoimidazolecarboxamide formyltransferase / IMP cyclohydrolase: purH (GWK36_13535).
11) 1-(5'-Phosphoribosyl)-5-formamido-4-imidazolecarboxamide <=> IMP. IMP + H2O <=> 1-(5'-Phosphoribosyl)-5-formamido-4-imidazolecarboxamide (R01127, EC 3.5.4.10). Catalysed by phosphoribosylaminoimidazolecarboxamide formyltransferase / IMP cyclohydrolase: purH.

Reaction sequence 7:
1) L-Glutamate <=> L-Glutamyl-tRNA(Glu). tRNA(Glu) + L-Glutamate + ATP <=> L-Glutamyl-tRNA(Glu) + Diphosphate + AMP (R05578, EC 6.1.1.17). Catalysed by glutamyl-tRNA synthetase: gltX (GWK36_02555).
2) L-Glutamyl-tRNA(Glu) <=> (S)-4-Amino-5-oxopentanoate. L-Glutamyl-tRNA(Glu) + NADPH + H+ <=> (S)-4-Amino-5-oxopentanoate + tRNA(Glu) + NADP+ (R04109, EC 1.2.1.70). Catalysed by glutamyl-tRNA reductase: GWK36_03365.
3) (S)-4-Amino-5-oxopentanoate <=> 5-Aminolevulinate. 5-Aminolevulinate <=> (S)-4-Amino-5-oxopentanoate (R02272, EC 5.4.3.8). Catalysed by glutamate-1-semialdehyde 2,1-aminomutase: hemL (GWK36_12280).
4) 5-Aminolevulinate <=> Porphobilinogen. 2 5-Aminolevulinate <=> Porphobilinogen + 2 H2O (R00036, EC 4.2.1.24). Catalysed by porphobilinogen synthase: hemB (GWK36_10620).
5) Porphobilinogen <=> Hydroxymethylbilane. 4 Porphobilinogen + H2O <=> Hydroxymethylbilane + 4 Ammonia (R00084, EC 2.5.1.61). Catalysed by hydroxymethylbilane synthase: hemC (GWK36_02115).
6) Hydroxymethylbilane <=> Uroporphyrinogen III. Hydroxymethylbilane <=> Uroporphyrinogen III + H2O (R03165, EC 4.2.1.75). Catalysed by uroporphyrinogen-III synthase: GWK36_02120.
7) Uroporphyrinogen III <=> Coproporphyrinogen III. Uroporphyrinogen III <=> Coproporphyrinogen III + 4 CO2 (R03197, EC 4.1.1.37). Catalysed by uroporphyrinogen decarboxylase: hemE (GWK36_00265).
8) Coproporphyrinogen III <=> Protoporphyrinogen IX. Coproporphyrinogen III + Oxygen <=> Protoporphyrinogen IX + 2 CO2 + 2 H2O (R03220, EC 1.3.3.3). Catalysed by coproporphyrinogen III oxidase: hemF (GWK36_07675). Alternatively: Coproporphyrinogen III + 2 S-Adenosyl-L-methionine <=> Protoporphyrinogen IX + 2 CO2 + 2 L-Methionine + 2 5'-Deoxyadenosine (R06895, EC 1.3.98.3). Catalysed by oxygen-independent coproporphyrinogen III oxidase: GWK36_03785, hemN (GWK36_04460), hemN (GWK36_13270).
9) Protoporphyrinogen IX <=> Protoporphyrin. Protoporphyrinogen IX + 3 Oxygen <=> Protoporphyrin + 3 Hydrogen peroxide (R03222, EC 1.3.3.4). Catalysed by protoporphyrinogen/coproporphyrinogen III oxidase: GWK36_04190.
10) Protoporphyrin <=> Heme. Protoporphyrin + Fe2+ <=> Heme + 2 H+ (R00310, EC 4.98.1.1). Catalysed by protoporphyrin/coproporphyrin ferrochelatase: GWK36_10540.

Reaction sequence 8:
1) alpha-D-Glucose <=> alpha-D-Glucose 6-phosphate. ATP + alpha-D-Glucose <=> ADP + alpha-D-Glucose 6-phosphate (R01786, EC 2.7.1.2). Catalysed by glucokinase: glk (GWK36_01390).
2) alpha-D-Glucose 6-phosphate <=> D-Fructose 6-phosphate. Reaction R13199 (GWK36_12420), as in step 9 of reaction sequence 4.
3) D-Fructose 6-phosphate <=> D-Fructose 1,6-bisphosphate. ATP + D-Fructose 6-phosphate <=> ADP + D-Fructose 1,6-bisphosphate (R00756, EC 2.7.1.11). Catalysed by ATP-dependent phosphofructokinase / diphosphate-dependent phosphofructokinase: GWK36_01435.
4) D-Fructose 1,6-bisphosphate <=> Glycerone phosphate + D-Glyceraldehyde 3-phosphate. Reaction R01068 (GWK36_00420, GWK36_07565), as in step 5 of reaction sequence 2.
5) Glycerone phosphate <=> D-Glyceraldehyde 3-phosphate. Reaction R01015 (GWK36_03200), as in step 4 of reaction sequence 2.
6) D-Glyceraldehyde 3-phosphate <=> 3-Phospho-D-glyceroyl phosphate. Reaction R01061 (gap), as in step 3 of reaction sequence 2.
7) 3-Phospho-D-glyceroyl phosphate <=> 3-Phospho-D-glycerate. Reaction R01512 (GWK36_07555), as in step 2 of reaction sequence 2.
8) 3-Phospho-D-glycerate <=> 2-Phospho-D-glycerate. 2-Phospho-D-glycerate <=> 3-Phospho-D-glycerate (R01518, EC 5.4.2.12). Catalysed by 2,3-bisphosphoglycerate-independent phosphoglycerate mutase: GWK36_06770.
9) 2-Phospho-D-glycerate <=> Phosphoenolpyruvate. 2-Phospho-D-glycerate <=> Phosphoenolpyruvate + H2O (R00658, EC 4.2.1.11). Catalysed by enolase 1/2/3: GWK36_06040.
10) Phosphoenolpyruvate <=> Pyruvate. ATP + Pyruvate <=> ADP + Phosphoenolpyruvate (R00200, EC 2.7.1.40). Catalysed by pyruvate kinase: pyk (GWK36_07560).

Reaction sequence 9:
1) L-Aspartate <=> 4-Phospho-L-aspartate. ATP + L-Aspartate <=> ADP + 4-Phospho-L-aspartate (R00480, EC 2.7.2.4). Catalysed by aspartate kinase: GWK36_06855.
2) 4-Phospho-L-aspartate <=> L-Aspartate 4-semialdehyde. L-Aspartate 4-semialdehyde + Orthophosphate + NADP+ <=> 4-Phospho-L-aspartate + NADPH + H+ (R02291, EC 1.2.1.11). Catalysed by aspartate-semialdehyde dehydrogenase: asd (GWK36_01135).
3) L-Aspartate 4-semialdehyde <=> (2S,4S)-4-Hydroxy-2,3,4,5-tetrahydrodipicolinate. L-Aspartate 4-semialdehyde + Pyruvate <=> (2S,4S)-4-Hydroxy-2,3,4,5-tetrahydrodipicolinate + H2O (R10147, EC 4.3.3.7). Catalysed by 4-hydroxy-tetrahydrodipicolinate synthase: GWK36_03290.
4) (2S,4S)-4-Hydroxy-2,3,4,5-tetrahydrodipicolinate <=> 2,3,4,5-Tetrahydrodipicolinate. 2,3,4,5-Tetrahydrodipicolinate + NAD+ + H2O <=> (2S,4S)-4-Hydroxy-2,3,4,5-tetrahydrodipicolinate + NADH + H+ (R04198, EC 1.17.1.8). Catalysed by 4-hydroxy-tetrahydrodipicolinate reductase: dapB (GWK36_09450). Alternatively: 2,3,4,5-Tetrahydrodipicolinate + NADP+ + H2O <=> (2S,4S)-4-Hydroxy-2,3,4,5-tetrahydrodipicolinate + NADPH + H+ (R04199, EC 1.17.1.8). Catalysed by 4-hydroxy-tetrahydrodipicolinate reductase: dapB.
5) 2,3,4,5-Tetrahydrodipicolinate <=> N-Succinyl-2-L-amino-6-oxoheptanedioate. Succinyl-CoA + 2,3,4,5-Tetrahydrodipicolinate + H2O <=> CoA + N-Succinyl-2-L-amino-6-oxoheptanedioate (R04365, EC 2.3.1.117). Catalysed by 2,3,4,5-tetrahydropyridine-2,6-dicarboxylate N-succinyltransferase: dapD (GWK36_10530).
6) N-Succinyl-2-L-amino-6-oxoheptanedioate <=> N-Succinyl-LL-2,6-diaminoheptanedioate. N-Succinyl-LL-2,6-diaminoheptanedioate + 2-Oxoglutarate <=> N-Succinyl-2-L-amino-6-oxoheptanedioate + L-Glutamate (R04475, EC 2.6.1.17). Catalysed by acetylornithine/N-succinyldiaminopimelate aminotransferase: GWK36_13785; N-succinyldiaminopimelate aminotransferase: dapC (GWK36_10535).
7) N-Succinyl-LL-2,6-diaminoheptanedioate <=> LL-2,6-Diaminoheptanedioate. N-Succinyl-LL-2,6-diaminoheptanedioate + H2O <=> Succinate + LL-2,6-Diaminoheptanedioate (R02734, EC 3.5.1.18). Catalysed by succinyl-diaminopimelate desuccinylase: dapE (GWK36_10525).
8) LL-2,6-Diaminoheptanedioate <=> meso-2,6-Diaminoheptanedioate (R02735, EC 5.1.1.7). Catalysed by diaminopimelate epimerase: dapF (GWK36_06935).
9) meso-2,6-Diaminoheptanedioate <=> L-Lysine. meso-2,6-Diaminoheptanedioate <=> L-Lysine + CO2 (R00451, EC 4.1.1.20). Catalysed by diaminopimelate decarboxylase: lysA (GWK36_06925).

Reaction sequence 10:
1) Malonyl-[acyl-carrier protein] <=> Malonyl-[acp] methyl ester. S-Adenosyl-L-methionine + Malonyl-[acyl-carrier protein] <=> S-Adenosyl-L-homocysteine + Malonyl-[acp] methyl ester (R09543, EC 2.1.1.197). Catalysed by malonyl-CoA O-methyltransferase: bioC (GWK36_06245).
2) Malonyl-[acp] methyl ester <=> 3-Ketoglutaryl-[acp] methyl ester. Malonyl-[acp] methyl ester + Malonyl-[acyl-carrier protein] <=> 3-Ketoglutaryl-[acp] methyl ester + CO2 + Acyl-carrier protein (R10115, EC 2.3.1.179). Catalysed by 3-oxoacyl-[acyl-carrier-protein] synthase II: fabF.
3) 3-Ketoglutaryl-[acp] methyl ester <=> 3-Hydroxyglutaryl-[acp] methyl ester. 3-Ketoglutaryl-[acp] methyl ester + NADPH + H+ <=> 3-Hydroxyglutaryl-[acp] methyl ester + NADP+ (R10116, EC 1.1.1.100). Catalysed by 3-oxoacyl-[acyl-carrier protein] reductase: fabG.

The pathway described above: Metabolic pathways - Caldichromatium japonicum
KEGG pathway cjap01100
Class: Pathway map
